ecModel (SysBioChalmers/EnzymeConstrained_humanModels): Sphingolipid metabolism (part 1 of 2)
Organism: Homo sapiens
219 reactions and 97 genes.

1. HMR_8224
   acetyl-CoA + GD3 => 9-O-acetylated-GD3 + CoA  (cytosol)
   Genes: SLC33A1

2. HMR_8226
   acetyl-CoA + GD3 => 9-O-acetylated-GD3 + CoA  (Golgi apparatus)
   Genes: SLC33A1

3. HMR_8227
   acetyl-CoA + GT3 => 9-O-acetylated-GT3 + CoA  (cytosol)
   Genes: SLC33A1

4. (No1)
   H+ [cytosol] + palmitoyl-CoA [cytosol] + serine [cytosol] + 0.00024155 prot_O15269 [extracellular] + 0.00024155 prot_O15270 [extracellular] + 0.00024155 prot_Q9NUV7 [extracellular] => 3-dehydrosphinganine [cytosol] + CO2 [cytosol] + CoA [cytosol]
   Genes: SPTLC1 and SPTLC2 and SPTLC3

5. (No1)
   3-dehydrosphinganine [cytosol] + H+ [cytosol] + NADPH [cytosol] + 0.00025961 prot_Q06136 [extracellular] => NADP+ [cytosol] + sphinganine [cytosol]
   Genes: KDSR

6. (arm)
   ATP + sphinganine => pmet_HMR_0744  (cytosol)
   Genes: SPHK2 or DBP or SPHK1

7. (No1)
   pmet_HMR_0744 [cytosol] + 0.0065053 prot_Q9NRA0 [extracellular] => ADP [cytosol] + H+ [cytosol] + sphinganine-1-phosphate [cytosol]
   Genes: SPHK2

8. (arm)
   H2O + sphinganine-1-phosphate => pmet_HMR_0746  (cytosol)
   Genes: PLPP1 or LPIN2 or LPIN3 or LPIN1 or PLPP2 or PLPP3

9. (No1)
   pmet_HMR_0746 [cytosol] + 7.8468e-07 prot_O14494 [extracellular] => Pi [cytosol] + sphinganine [cytosol]
   Genes: PLPP1

10. (arm)
   acyl-CoA-LD-SM pool + sphinganine => pmet_HMR_0750  (cytosol)
   Genes: CERS4 or CERS5 or CERS2 or CERS6 or CERS1

11. (No1)
   pmet_HMR_0750 [cytosol] + 0.0046922 prot_Q9HA82 [extracellular] => CoA [cytosol] + dihydroceramide pool [cytosol] + H+ [cytosol]
   Genes: CERS4

12. (No1)
   dihydroceramide pool [cytosol] + H+ [cytosol] + NADPH [cytosol] + O2 [cytosol] + 0.00079365 prot_O15121 [extracellular] => H2O [cytosol] + NADP+ [cytosol] + phytoceramide pool [cytosol]
   Genes: DEGS1

13. (arm)
   H+ + H2O + phytoceramide pool => pmet_HMR_0716  (cytosol)
   Genes: ACER3 or ASAH1 or ACER2

14. (No1)
   1.6614e-07 prot_Q9NUN7 [extracellular] + pmet_HMR_0716 [cytosol] => fatty acid-LD-SM pool [cytosol] + phytosphingosine [cytosol]
   Genes: ACER3

15. (reversible) (arm)
   fatty acid-LD-SM pool + sphinganine => pmet_HMR_0753_REV  (cytosol)
   Genes: ACER3 or ASAH1 or ACER2

16. (reversible) (No1)
   1.6614e-07 prot_Q9NUN7 [extracellular] + pmet_HMR_0753_REV [cytosol] => dihydroceramide pool [cytosol] + H+ [cytosol] + H2O [cytosol]
   Genes: ACER3

17. (arm)
   dihydroceramide pool + H+ + H2O => pmet_HMR_0753  (cytosol)
   Genes: ACER3 or ASAH1 or ACER2

18. (No1)
   1.6614e-07 prot_Q9NUN7 [extracellular] + pmet_HMR_0753 [cytosol] => fatty acid-LD-SM pool [cytosol] + sphinganine [cytosol]
   Genes: ACER3

19. (No2)
   3.0466e-05 prot_Q13510 [extracellular] + pmet_HMR_0753 [cytosol] => fatty acid-LD-SM pool [cytosol] + sphinganine [cytosol]
   Genes: ASAH1

20. (No3)
   3.0466e-05 prot_Q5QJU3 [extracellular] + pmet_HMR_0753 [cytosol] => fatty acid-LD-SM pool [cytosol] + sphinganine [cytosol]
   Genes: ACER2

21. (No1)
   dihydroceramide pool [cytosol] + H+ [cytosol] + NADPH [cytosol] + O2 [cytosol] + 0.00079365 prot_O15121 [extracellular] => ceramide pool [cytosol] + 2 H2O [cytosol] + NADP+ [cytosol]
   Genes: DEGS1

22. (arm)
   ceramide pool + PC-LD pool => pmet_HMR_0736  (cytosol)
   Genes: SGMS2 or SGMS1

23. (No1)
   0.00017921 prot_Q8NHU3 [extracellular] + pmet_HMR_0736 [cytosol] => 1,2-diacylglycerol-LD-TAG pool [cytosol] + SM pool [cytosol]
   Genes: SGMS2

24. Sphingomyelin Deacylase
   H2O + SM pool => sphingosylphosphorylcholine + R Total  (cytosol)

25. (arm)
   H2O + sphingosylphosphorylcholine => pmet_HMR_8246  (cytosol)
   Genes: SMPD3 or SMPD2 or SMPD4 or SMPD1

26. (No1)
   6.193e-07 prot_Q9NY59 [extracellular] + pmet_HMR_8246 [cytosol] => H+ [cytosol] + phosphocholine [cytosol] + sphingosine [cytosol]
   Genes: SMPD3

27. (arm)
   ATP + sphingosine => pmet_HMR_0773  (cytosol)
   Genes: SPHK2 or DBP or SPHK1

28. (No1)
   0.0065053 prot_Q9NRA0 [extracellular] + pmet_HMR_0773 [cytosol] => ADP [cytosol] + H+ [cytosol] + sphingosine-1-phosphate [cytosol]
   Genes: SPHK2

29. (arm)
   H2O + sphingosine-1-phosphate => pmet_HMR_0775  (cytosol)
   Genes: PLPP1 or LPIN2 or LPIN3 or LPIN1 or PLPP2 or PLPP3

30. (No1)
   7.8468e-07 prot_O14494 [extracellular] + pmet_HMR_0775 [cytosol] => Pi [cytosol] + sphingosine [cytosol]
   Genes: PLPP1

31. (No2)
   7.8468e-07 prot_Q92539 [extracellular] + pmet_HMR_0775 [cytosol] => Pi [cytosol] + sphingosine [cytosol]
   Genes: LPIN2

32. (No3)
   7.8468e-07 prot_Q9BQK8 [extracellular] + pmet_HMR_0775 [cytosol] => Pi [cytosol] + sphingosine [cytosol]
   Genes: LPIN3

33. (No4)
   7.8468e-07 prot_Q14693 [extracellular] + pmet_HMR_0775 [cytosol] => Pi [cytosol] + sphingosine [cytosol]
   Genes: LPIN1

34. (No5)
   7.8468e-07 prot_O43688 [extracellular] + pmet_HMR_0775 [cytosol] => Pi [cytosol] + sphingosine [cytosol]
   Genes: PLPP2

35. (No6)
   7.8468e-07 prot_O14495 [extracellular] + pmet_HMR_0775 [cytosol] => Pi [cytosol] + sphingosine [cytosol]
   Genes: PLPP3

36. (No1)
   sphingosine-1-phosphate [cytosol] + 4.6529e-06 prot_O95470 [extracellular] => ethanolamine-phosphate [cytosol] + hexadecenal [cytosol]
   Genes: SGPL1

37. (No1)
   ethanolamine-phosphate [cytosol] + hexadecanal [cytosol] + 4.6529e-06 prot_O95470 [extracellular] => sphinganine-1-phosphate [cytosol]
   Genes: SGPL1

38. HMR_0781, EC 1.3.1.27
   H+ + hexadecenal + NADPH => hexadecanal + NADP+  (cytosol)

39. (No2)
   0.0065053 prot_Q10586 [extracellular] + pmet_HMR_0773 [cytosol] => ADP [cytosol] + H+ [cytosol] + sphingosine-1-phosphate [cytosol]
   Genes: DBP

40. (No3)
   0.0065053 prot_Q9NYA1 [extracellular] + pmet_HMR_0773 [cytosol] => ADP [cytosol] + H+ [cytosol] + sphingosine-1-phosphate [cytosol]
   Genes: SPHK1

41. (No2)
   6.193e-07 prot_O60906 [extracellular] + pmet_HMR_8246 [cytosol] => H+ [cytosol] + phosphocholine [cytosol] + sphingosine [cytosol]
   Genes: SMPD2

42. (No3)
   6.193e-07 prot_Q9NXE4 [extracellular] + pmet_HMR_8246 [cytosol] => H+ [cytosol] + phosphocholine [cytosol] + sphingosine [cytosol]
   Genes: SMPD4

43. (No4)
   6.193e-07 prot_P17405 [extracellular] + pmet_HMR_8246 [cytosol] => H+ [cytosol] + phosphocholine [cytosol] + sphingosine [cytosol]
   Genes: SMPD1

44. (arm)
   H2O + SM pool => pmet_HMR_0795  (cytosol)
   Genes: SMPD3 or SMPD2 or SMPD4 or SMPD1

45. (No1)
   pmet_HMR_0795 [cytosol] + 6.193e-07 prot_Q9NY59 [extracellular] => ceramide pool [cytosol] + H+ [cytosol] + phosphocholine [cytosol]
   Genes: SMPD3

46. (arm)
   ceramide pool + CoA + H+ => pmet_HMR_0758  (cytosol)
   Genes: CERS4 or CERS5 or CERS2 or CERS6 or CERS1

47. (No1)
   0.0046922 prot_Q9HA82 [extracellular] + pmet_HMR_0758 [cytosol] => acyl-CoA-LD-SM pool [cytosol] + sphingosine [cytosol]
   Genes: CERS4

48. (No2)
   0.0046922 prot_Q8N5B7 [extracellular] + pmet_HMR_0758 [cytosol] => acyl-CoA-LD-SM pool [cytosol] + sphingosine [cytosol]
   Genes: CERS5

49. (No3)
   0.0046922 prot_Q96G23 [extracellular] + pmet_HMR_0758 [cytosol] => acyl-CoA-LD-SM pool [cytosol] + sphingosine [cytosol]
   Genes: CERS2

50. (No4)
   0.0046922 prot_Q6ZMG9 [extracellular] + pmet_HMR_0758 [cytosol] => acyl-CoA-LD-SM pool [cytosol] + sphingosine [cytosol]
   Genes: CERS6

51. (No5)
   0.0046922 prot_P27544 [extracellular] + pmet_HMR_0758 [cytosol] => acyl-CoA-LD-SM pool [cytosol] + sphingosine [cytosol]
   Genes: CERS1

52. (No1)
   ATP [cytosol] + ceramide pool [cytosol] + 0.00029219 prot_Q8TCT0 [extracellular] => ADP [cytosol] + ceramide-1P pool [cytosol] + H+ [cytosol]
   Genes: CERK

53. (arm)
   ceramide-1P pool + H2O => pmet_HMR_0767  (cytosol)
   Genes: PLPP1 or LPIN2 or PLPPR2 or PLPPR3 or LPIN3 or LPIN1 or PLPP2 or PLPP5 or PLPP3 or PLPP4

54. (No1)
   7.8468e-07 prot_O14494 [extracellular] + pmet_HMR_0767 [cytosol] => ceramide pool [cytosol] + Pi [cytosol]
   Genes: PLPP1

55. (No1)
   ceramide pool [cytosol] + UDP-glucose [cytosol] + 0.10322 prot_Q16739 [extracellular] => glucosylceramide pool [cytosol] + H+ [cytosol] + UDP [cytosol]
   Genes: UGCG

56. (arm)
   glucosylceramide pool + H2O => pmet_HMR_0762  (cytosol)
   Genes: GBA2 or GBA1

57. (No1)
   pmet_HMR_0762 [cytosol] + 7.9365e-06 prot_Q9HCG7 [extracellular] => ceramide pool [cytosol] + glucose [cytosol]
   Genes: GBA2

58. (No2)
   pmet_HMR_0762 [cytosol] + 7.9365e-06 prot_P04062 [extracellular] => ceramide pool [cytosol] + glucose [cytosol]
   Genes: GBA1

59. (No2)
   7.8468e-07 prot_Q92539 [extracellular] + pmet_HMR_0767 [cytosol] => ceramide pool [cytosol] + Pi [cytosol]
   Genes: LPIN2

60. (No3)
   pmet_HMR_0767 [cytosol] + 7.8468e-07 prot_Q96GM1 [extracellular] => ceramide pool [cytosol] + Pi [cytosol]
   Genes: PLPPR2

61. (No4)
   pmet_HMR_0767 [cytosol] + 7.8468e-07 prot_Q6T4P5 [extracellular] => ceramide pool [cytosol] + Pi [cytosol]
   Genes: PLPPR3

62. (No5)
   7.8468e-07 prot_Q9BQK8 [extracellular] + pmet_HMR_0767 [cytosol] => ceramide pool [cytosol] + Pi [cytosol]
   Genes: LPIN3

63. (No6)
   7.8468e-07 prot_Q14693 [extracellular] + pmet_HMR_0767 [cytosol] => ceramide pool [cytosol] + Pi [cytosol]
   Genes: LPIN1

64. (No7)
   7.8468e-07 prot_O43688 [extracellular] + pmet_HMR_0767 [cytosol] => ceramide pool [cytosol] + Pi [cytosol]
   Genes: PLPP2

65. (No8)
   pmet_HMR_0767 [cytosol] + 7.8468e-07 prot_Q8NEB5 [extracellular] => ceramide pool [cytosol] + Pi [cytosol]
   Genes: PLPP5

66. (No9)
   7.8468e-07 prot_O14495 [extracellular] + pmet_HMR_0767 [cytosol] => ceramide pool [cytosol] + Pi [cytosol]
   Genes: PLPP3

67. (No10)
   pmet_HMR_0767 [cytosol] + 7.8468e-07 prot_Q5VZY2 [extracellular] => ceramide pool [cytosol] + Pi [cytosol]
   Genes: PLPP4

68. (No2)
   pmet_HMR_0795 [cytosol] + 6.193e-07 prot_O60906 [extracellular] => ceramide pool [cytosol] + H+ [cytosol] + phosphocholine [cytosol]
   Genes: SMPD2

69. (No3)
   pmet_HMR_0795 [cytosol] + 6.193e-07 prot_Q9NXE4 [extracellular] => ceramide pool [cytosol] + H+ [cytosol] + phosphocholine [cytosol]
   Genes: SMPD4

70. (No4)
   pmet_HMR_0795 [cytosol] + 6.193e-07 prot_P17405 [extracellular] => ceramide pool [cytosol] + H+ [cytosol] + phosphocholine [cytosol]
   Genes: SMPD1

71. (No2)
   0.00017921 prot_Q86VZ5 [extracellular] + pmet_HMR_0736 [cytosol] => 1,2-diacylglycerol-LD-TAG pool [cytosol] + SM pool [cytosol]
   Genes: SGMS1

72. (No1)
   dihydroceramide pool [cytosol] + NADP+ [cytosol] + 0.00079365 prot_O15121 [extracellular] => ceramide pool [cytosol] + H+ [cytosol] + NADPH [cytosol]
   Genes: DEGS1

73. (No1)
   dihydroceramide pool [cytosol] + FAD [cytosol] + 0.00079365 prot_O15121 [extracellular] => ceramide pool [cytosol] + FADH2 [cytosol]
   Genes: DEGS1

74. (reversible) (No2)
   3.0466e-05 prot_Q13510 [extracellular] + pmet_HMR_0753_REV [cytosol] => dihydroceramide pool [cytosol] + H+ [cytosol] + H2O [cytosol]
   Genes: ASAH1

75. (reversible) (No3)
   3.0466e-05 prot_Q5QJU3 [extracellular] + pmet_HMR_0753_REV [cytosol] => dihydroceramide pool [cytosol] + H+ [cytosol] + H2O [cytosol]
   Genes: ACER2

76. (No2)
   pmet_HMR_0716 [cytosol] + 3.0466e-05 prot_Q13510 [extracellular] => fatty acid-LD-SM pool [cytosol] + phytosphingosine [cytosol]
   Genes: ASAH1

77. (No3)
   pmet_HMR_0716 [cytosol] + 3.0466e-05 prot_Q5QJU3 [extracellular] => fatty acid-LD-SM pool [cytosol] + phytosphingosine [cytosol]
   Genes: ACER2

78. (No2)
   pmet_HMR_0750 [cytosol] + 0.0046922 prot_Q8N5B7 [extracellular] => CoA [cytosol] + dihydroceramide pool [cytosol] + H+ [cytosol]
   Genes: CERS5

79. (No3)
   pmet_HMR_0750 [cytosol] + 0.0046922 prot_Q96G23 [extracellular] => CoA [cytosol] + dihydroceramide pool [cytosol] + H+ [cytosol]
   Genes: CERS2

80. (No4)
   pmet_HMR_0750 [cytosol] + 0.0046922 prot_Q6ZMG9 [extracellular] => CoA [cytosol] + dihydroceramide pool [cytosol] + H+ [cytosol]
   Genes: CERS6

81. (No5)
   pmet_HMR_0750 [cytosol] + 0.0046922 prot_P27544 [extracellular] => CoA [cytosol] + dihydroceramide pool [cytosol] + H+ [cytosol]
   Genes: CERS1

82. (No2)
   pmet_HMR_0746 [cytosol] + 7.8468e-07 prot_Q92539 [extracellular] => Pi [cytosol] + sphinganine [cytosol]
   Genes: LPIN2

83. (No3)
   pmet_HMR_0746 [cytosol] + 7.8468e-07 prot_Q9BQK8 [extracellular] => Pi [cytosol] + sphinganine [cytosol]
   Genes: LPIN3

84. (No4)
   pmet_HMR_0746 [cytosol] + 7.8468e-07 prot_Q14693 [extracellular] => Pi [cytosol] + sphinganine [cytosol]
   Genes: LPIN1

85. (No5)
   pmet_HMR_0746 [cytosol] + 7.8468e-07 prot_O43688 [extracellular] => Pi [cytosol] + sphinganine [cytosol]
   Genes: PLPP2

86. (No6)
   pmet_HMR_0746 [cytosol] + 7.8468e-07 prot_O14495 [extracellular] => Pi [cytosol] + sphinganine [cytosol]
   Genes: PLPP3

87. (No2)
   pmet_HMR_0744 [cytosol] + 0.0065053 prot_Q10586 [extracellular] => ADP [cytosol] + H+ [cytosol] + sphinganine-1-phosphate [cytosol]
   Genes: DBP

88. (No3)
   pmet_HMR_0744 [cytosol] + 0.0065053 prot_Q9NYA1 [extracellular] => ADP [cytosol] + H+ [cytosol] + sphinganine-1-phosphate [cytosol]
   Genes: SPHK1

89. (arm)
   H2O + sphingosine-1-phosphate => pmet_HMR_0783  (extracellular)
   Genes: PLPP1 or PLPP2 or PLPP3

90. (No1)
   7.8468e-07 prot_O14494 + pmet_HMR_0783 => Pi + sphingosine  (extracellular)
   Genes: PLPP1

91. (No2)
   7.8468e-07 prot_O43688 + pmet_HMR_0783 => Pi + sphingosine  (extracellular)
   Genes: PLPP2

92. (No3)
   7.8468e-07 prot_O14495 + pmet_HMR_0783 => Pi + sphingosine  (extracellular)
   Genes: PLPP3

93. (No1)
   LacCer pool [Golgi apparatus] + UDP-galactose [Golgi apparatus] + 4444.44 prot_Q9NPC4 [extracellular] => globotriaosylceramide [Golgi apparatus] + H+ [Golgi apparatus] + UDP [Golgi apparatus]
   Genes: A4GALT

94. (No1)
   globotriaosylceramide [Golgi apparatus] + UDP-N-acetyl-D-galactosamine [Golgi apparatus] + 0.24582 prot_O75752 [extracellular] => globoside [Golgi apparatus] + H+ [Golgi apparatus] + UDP [Golgi apparatus]
   Genes: B3GALNT1

95. (No1)
   globoside [Golgi apparatus] + UDP-galactose [Golgi apparatus] + 5.4616e-08 prot_Q9Y2C3 [extracellular] => galactosylgloboside [Golgi apparatus] + H+ [Golgi apparatus] + UDP [Golgi apparatus]
   Genes: B3GALT5

96. (arm)
   CMP-N-acetylneuraminate + galactosylgloboside => pmet_HMR_8155  (Golgi apparatus)
   Genes: ST3GAL1 or ST3GAL4 or ST3GAL2

97. (No1)
   8.6806e-06 prot_Q11201 [extracellular] + pmet_HMR_8155 [Golgi apparatus] => CMP [Golgi apparatus] + H+ [Golgi apparatus] + sialyl-galactosylgloboside [Golgi apparatus]
   Genes: ST3GAL1

98. (No2)
   0.00047081 prot_Q11206 [extracellular] + pmet_HMR_8155 [Golgi apparatus] => CMP [Golgi apparatus] + H+ [Golgi apparatus] + sialyl-galactosylgloboside [Golgi apparatus]
   Genes: ST3GAL4

99. (No3)
   8.6806e-06 prot_Q16842 [extracellular] + pmet_HMR_8155 [Golgi apparatus] => CMP [Golgi apparatus] + H+ [Golgi apparatus] + sialyl-galactosylgloboside [Golgi apparatus]
   Genes: ST3GAL2

100. (No1)
   globoside [Golgi apparatus] + UDP-N-acetyl-D-galactosamine [Golgi apparatus] + 8.0051e-05 prot_Q8N5D6 [extracellular] => alpha-GalNAc-globoside [Golgi apparatus] + H+ [Golgi apparatus] + UDP [Golgi apparatus]
   Genes: GBGT1

101. (No1)
   LacCer pool [Golgi apparatus] + UDP-N-acetyl-D-galactosamine [Golgi apparatus] + 3.0418e-08 prot_Q00973 [extracellular] => GA2 [Golgi apparatus] + H+ [Golgi apparatus] + UDP [Golgi apparatus]
   Genes: B4GALNT1

102. (No1)
   GA2 [Golgi apparatus] + UDP-galactose [Golgi apparatus] + 5.4616e-08 prot_O96024 [extracellular] => GA1 [Golgi apparatus] + H+ [Golgi apparatus] + UDP [Golgi apparatus]
   Genes: B3GALT4

103. (arm)
   CMP-N-acetylneuraminate + GA1 => pmet_HMR_8167  (Golgi apparatus)
   Genes: ST3GAL1 or ST3GAL4 or ST3GAL2

104. (No1)
   8.6806e-06 prot_Q11201 [extracellular] + pmet_HMR_8167 [Golgi apparatus] => CMP [Golgi apparatus] + GM1b [Golgi apparatus] + H+ [Golgi apparatus]
   Genes: ST3GAL1

105. (arm)
   CMP-N-acetylneuraminate + GM1b => pmet_HMR_8168  (Golgi apparatus)
   Genes: ST6GALNAC4 or ST6GALNAC6

106. (No1)
   pmet_HMR_8168 [Golgi apparatus] + 0.00047081 prot_Q9H4F1 [extracellular] => CMP [Golgi apparatus] + GD1alpha [Golgi apparatus] + H+ [Golgi apparatus]
   Genes: ST6GALNAC4

107. (No2)
   pmet_HMR_8168 [Golgi apparatus] + 0.00047081 prot_Q969X2 [extracellular] => CMP [Golgi apparatus] + GD1alpha [Golgi apparatus] + H+ [Golgi apparatus]
   Genes: ST6GALNAC6

108. (No2)
   0.00047081 prot_Q11206 [extracellular] + pmet_HMR_8167 [Golgi apparatus] => CMP [Golgi apparatus] + GM1b [Golgi apparatus] + H+ [Golgi apparatus]
   Genes: ST3GAL4

109. (No3)
   8.6806e-06 prot_Q16842 [extracellular] + pmet_HMR_8167 [Golgi apparatus] => CMP [Golgi apparatus] + GM1b [Golgi apparatus] + H+ [Golgi apparatus]
   Genes: ST3GAL2

110. (No1)
   CMP-N-acetylneuraminate [Golgi apparatus] + GD3 [Golgi apparatus] + 0.00047081 prot_O15466 [extracellular] => CMP [Golgi apparatus] + GT3 [Golgi apparatus] + H+ [Golgi apparatus]
   Genes: ST8SIA5

111. HMR_8228
   acetyl-CoA + GT3 => 9-O-acetylated-GT3 + CoA  (Golgi apparatus)
   Genes: SLC33A1

112. (No1)
   GT3 [Golgi apparatus] + UDP-N-acetyl-D-galactosamine [Golgi apparatus] + 3.0418e-08 prot_Q00973 [extracellular] => GT2 [Golgi apparatus] + H+ [Golgi apparatus] + UDP [Golgi apparatus]
   Genes: B4GALNT1

113. (No1)
   CMP-N-acetylneuraminate [Golgi apparatus] + LacCer pool [Golgi apparatus] + 0.45929 prot_Q9UNP4 [extracellular] => CMP [Golgi apparatus] + GM3 [Golgi apparatus] + H+ [Golgi apparatus]
   Genes: ST3GAL5

114. (No1)
   GM3 [Golgi apparatus] + UDP-N-acetyl-D-galactosamine [Golgi apparatus] + 3.0418e-08 prot_Q00973 [extracellular] => GM2 [Golgi apparatus] + UDP [Golgi apparatus]
   Genes: B4GALNT1

115. (No1)
   GM2 [Golgi apparatus] + UDP-galactose [Golgi apparatus] + 5.4616e-08 prot_O96024 [extracellular] => GM1 [Golgi apparatus] + UDP [Golgi apparatus]
   Genes: B3GALT4

116. (arm)
   CMP-N-acetylneuraminate + GM1 => pmet_HMR_8188  (Golgi apparatus)
   Genes: ST3GAL1 or ST3GAL4 or ST3GAL2

117. (No1)
   8.6806e-06 prot_Q11201 [extracellular] + pmet_HMR_8188 [Golgi apparatus] => CMP [Golgi apparatus] + GD1a [Golgi apparatus]
   Genes: ST3GAL1

118. (No1)
   CMP-N-acetylneuraminate [Golgi apparatus] + GD1a [Golgi apparatus] + 0.00047081 prot_Q969X2 [extracellular] => CMP [Golgi apparatus] + GT1aalpha [Golgi apparatus] + H+ [Golgi apparatus]
   Genes: ST6GALNAC6

119. (No2)
   0.00047081 prot_Q11206 [extracellular] + pmet_HMR_8188 [Golgi apparatus] => CMP [Golgi apparatus] + GD1a [Golgi apparatus]
   Genes: ST3GAL4

120. (No3)
   8.6806e-06 prot_Q16842 [extracellular] + pmet_HMR_8188 [Golgi apparatus] => CMP [Golgi apparatus] + GD1a [Golgi apparatus]
   Genes: ST3GAL2

121. (No1)
   GD3 [Golgi apparatus] + UDP-N-acetyl-D-galactosamine [Golgi apparatus] + 3.0418e-08 prot_Q00973 [extracellular] => GD2 [Golgi apparatus] + H+ [Golgi apparatus] + UDP [Golgi apparatus]
   Genes: B4GALNT1

122. (No1)
   GD2 [Golgi apparatus] + UDP-galactose [Golgi apparatus] + 5.4616e-08 prot_O96024 [extracellular] => GD1b [Golgi apparatus] + H+ [Golgi apparatus] + UDP [Golgi apparatus]
   Genes: B3GALT4

123. (arm)
   CMP-N-acetylneuraminate + GD1b => pmet_HMR_8189  (Golgi apparatus)
   Genes: ST3GAL1 or ST3GAL4 or ST3GAL2

124. (No1)
   8.6806e-06 prot_Q11201 [extracellular] + pmet_HMR_8189 [Golgi apparatus] => CMP [Golgi apparatus] + GT1b [Golgi apparatus] + H+ [Golgi apparatus]
   Genes: ST3GAL1

125. (No1)
   CMP-N-acetylneuraminate [Golgi apparatus] + GT1b [Golgi apparatus] + 0.00047081 prot_Q969X2 [extracellular] => CMP [Golgi apparatus] + GQ1balpha [Golgi apparatus] + H+ [Golgi apparatus]
   Genes: ST6GALNAC6

126. (No2)
   0.00047081 prot_Q11206 [extracellular] + pmet_HMR_8189 [Golgi apparatus] => CMP [Golgi apparatus] + GT1b [Golgi apparatus] + H+ [Golgi apparatus]
   Genes: ST3GAL4

127. (No3)
   8.6806e-06 prot_Q16842 [extracellular] + pmet_HMR_8189 [Golgi apparatus] => CMP [Golgi apparatus] + GT1b [Golgi apparatus] + H+ [Golgi apparatus]
   Genes: ST3GAL2